# Cardiolipin Biosynthesis CL(i-14:0/a-13:0/i-20:0/i-21:0)[rac] (SMP0590031)

Organism: Rattus norvegicus
Category: Metabolite Pathway / Metabolic
Propagated by homology from SMP0358824

## Description
Cardiolipin (CL) is an important component of the inner mitochondrial membrane where it constitutes about 20% of the total lipid composition. It is essential for the optimal function of numerous enzymes that are involved in mitochondrial energy metabolism (Wikipedia). Cardiolipin biosynthesis occurs mainly in the mitochondria, but there also exists an alternative synthesis route for CDP-diacylglycerol that takes place in the endoplasmic reticulum. This second route may supplement this pathway. All membrane-localized enzymes are coloured dark green in the image. First, dihydroxyacetone phosphate (or glycerone phosphate) from glycolysis is used by the cytosolic enzyme glycerol-3-phosphate dehydrogenase [NAD(+)] to synthesize sn-glycerol 3-phosphate. Second, the mitochondrial outer membrane enzyme glycerol-3-phosphate acyltransferase esterifies an acyl-group to the sn-1 position of sn-glycerol 3-phosphate to form 1-acyl-sn-glycerol 3-phosphate (lysophosphatidic acid or LPA). Third, the enzyme 1-acyl-sn-glycerol-3-phosphate acyltransferase converts LPA into phosphatidic acid (PA or 1,2-diacyl-sn-glycerol 3-phosphate) by esterifying an acyl-group to the sn-2 position of the glycerol backbone. PA is then transferred to the inner mitochondrial membrane to continue cardiolipin synthesis. Fourth, magnesium-dependent phosphatidate cytidylyltransferase catalyzes the conversion of PA into CDP-diacylglycerol. Fifth, CDP-diacylglycerol--glycerol-3-phosphate 3-phosphatidyltransferase synthesizes phosphatidylglycerophosphate (PGP). Sixth, phosphatidylglycerophosphatase and protein-tyrosine phosphatase dephosphorylates PGP to form phosphatidylglycerol (PG). Last, cardiolipin synthase catalyzes the synthesis of cardiolipin by transferring a phosphatidyl group from a second CDP-diacylglycerol to PG. It requires a divalent metal cation cofactor.

## References
PMID 15057822, PMID 22673903, PMID 15489334, PMID 15632090